Propanoate metabolism in Bacteroides cellulosilyticus
Subsystem of 246787.0 (lanl/friendlyNets), a genome-scale metabolic model of Bacteroides cellulosilyticus. It holds 9 reactions and 13 genes.
The model file names no subsystems; reactions are grouped by the subsystem or pathway that their identifiers have in BiGG, VMH, KEGG or MetaCyc, so a group may be only a fragment of its pathway.

1. (S)-methylmalonyl-CoA carboxy-lyase (propanoyl-CoA-forming) (rxn00672_c0), EC 4.1.1.41, 4.1.1.94, 7.2.4.3
   H+ + D-methylmalonyl-CoA → CO2 + Propionyl-CoA  (cytosol)
   Genes: QUT92801.1 or QUT88712.1 or QUT92798.1

2. propanoyl-CoA:formate C-propanoyltransferase (rxn04794_c0), EC 2.3.1.-, 2.3.1.54
   2-Oxobutyrate + CoA ⇌ Formate + Propionyl-CoA  (cytosol)
   Genes: QUT92370.1

3. propanoyl-CoA:phosphate propanoyltransferase (rxn00670_c0), EC 2.3.1.-, 2.3.1.222, 2.3.1.8
   Phosphate + Propionyl-CoA ⇌ Propionyl phosphate + CoA  (cytosol)
   Genes: QUT89526.1

4. glycerone-phosphate phosphate-lyase (methylglyoxal-forming) (rxn00748_c0), EC 4.2.3.3
   Glycerone-phosphate → 2-Oxopropanal + Phosphate  (cytosol)
   Genes: QUT90015.1

5. aldose reductase (methylglyoxal) (rxn01832_c0), EC 1.1.1.-
   NADPH + H+ + 2-Oxopropanal ⇌ Acetol + NADP  (cytosol)
   Genes: QUT92068.1 or QUT90561.1

6. Propionyladenylate:CoA propionyltransferase (rxn00675_c0), EC 6.2.1.1, 6.2.1.17
   Propionyladenylate + CoA → AMP + H+ + Propionyl-CoA  (cytosol)
   Genes: QUT89590.1

7. Propane-1,2-diol:NAD+ oxidoreductase (rxn01615_c0), EC 1.1.1.77
   1,2-Propanediol + NAD ⇌ NADH + H+ + L-Lactaldehyde  (cytosol)
   Genes: QUT90518.1 or QUT91348.1

8. Propane-1,3-diol:NAD+ 1-oxidoreductase (rxn01710_c0), EC 1.1.1.1, 1.1.1.202
   Propanal + NADH + H+ ⇌ Optal + NAD  (cytosol)
   Genes: QUT92375.1 or QUT92055.1

9. 2-oxobutanoate:ferredoxin 2-oxidoreductase (CoA-propanoylating) (rxn14178_c0), EC 1.2.7.1, 1.2.7.2
   CoA + 2-Oxobutyrate + 2 Oxidizedferredoxin → CO2 + H+ + Propionyl-CoA + 2 Reducedferredoxin  (cytosol)